One subsystem of Path2Models BMID000000140569, a genome-scale metabolic model of Synechococcus sp. (strain CC9605): 8 reactions and 16 genes.
The model assigns no subsystems; reactions are grouped by the KEGG pathway of their KEGG reaction, so a group may be only a fragment of its pathway. Arrows are two-way because the pipeline did not curate directions.

1. ATP:D-glucose 6-phosphotransferase, EC 2.7.1.1, 2.7.1.2
   H(+) + beta-D-glucose 6-phosphate(2-) + ADP <=> ATP + D-glucopyranose  (intracellular)
   Genes: Syncc9605_1025 or Syncc9605_1032
   KEGG R00299

2. dTDP-6-deoxy-L-talose:NADP+ 4-oxidoreductase, EC 1.1.1.133, 1.1.1.134
   H(+) + dTDP-4-dehydro-6-deoxy-L-mannose(2-) + NADPH <=> NADP(+) + dTDP-6-deoxy-beta-L-mannose  (intracellular)
   Genes: Syncc9605_2034 or MetaCyc_GJ7R_2081_MONOMER
   KEGG R02776, R02777

3. dTDP-4-dehydro-6-deoxy-D-glucose 3,5-epimerase, EC 5.1.3.13
   dTDP-4-dehydro-6-deoxy-L-mannose(2-) <=> dTDP-4-dehydro-6-deoxy-alpha-D-glucose  (intracellular)
   Genes: Syncc9605_2033 or MetaCyc_GJ7R_2080_MONOMER
   KEGG R06514

4. dTDPglucose 4,6-hydro-lyase, EC 4.2.1.46
   H2O + dTDP-4-dehydro-6-deoxy-alpha-D-glucose <=> dTDP-alpha-D-glucose  (intracellular)
   Genes: Syncc9605_0189 or Syncc9605_2035 or MetaCyc_GJ7R_2082_MONOMER
   KEGG R06513

5. dTTP:alpha-D-glucose-1-phosphate thymidylyltransferase, EC 2.7.7.24, 2.7.7.33
   H(+) + diphosphate(3-) + dTDP-alpha-D-glucose <=> H(+) + dTTP(3-) + alpha-D-glucose 1-phosphate(2-)  (intracellular)
   Genes: Syncc9605_2032 or MetaCyc_GJ7R_2079_MONOMER
   KEGG R02328

6. alpha-D-Glucose 1-phosphate 1,6-phosphomutase, EC 5.4.2.2, 5.4.2.5
   beta-D-glucose 6-phosphate(2-) <=> alpha-D-glucose 1-phosphate(2-)  (intracellular)
   Genes: Syncc9605_2297
   KEGG R08639

7. 1D-myo-inositol-3-phosphate lyase (isomerizing), EC 5.5.1.4
   beta-D-glucose 6-phosphate(2-) <=> 1D-myo-inositol 3-phosphate(2-)  (intracellular)
   KEGG R07324

8. 1D-myo-Inositol 3-phosphate phosphohydrolase, EC 3.1.3.25
   H2O + 1D-myo-inositol 3-phosphate(2-) <=> myo-inositol + phosphate  (intracellular)
   Genes: Syncc9605_1401 or Syncc9605_2329 or MetaCyc_GJ7R_2386_MONOMER or MetaCyc_GJ7R_1441_MONOMER
   KEGG R01187

Subsystem: Streptomycin biosynthesis